A KEGG organism pathway
Organism: Pseudomonas sp. Os17 (Prokaryotes > Bacteria > other Gammaproteobacteria > Pseudomonas) (part 8 of 11)
Genes are placed on KEGG's reference pathway by orthology. The organism may not use every step.

Further reactions
  4-Hydroxy-3-methoxy-benzaldehyde <=> Vanillate. 4-Hydroxy-3-methoxy-benzaldehyde + NAD+ + H2O <=> Vanillate + NADH + H+ (R05699, EC 1.2.1.67). Catalysed by vanillin dehydrogenase: POS17_3612.
  Ferulate <=> Feruloyl-CoA. Ferulate + CoA + ATP <=> Feruloyl-CoA + Products of ATP breakdown (R05744, EC 6.2.1.34). Catalysed by trans-feruloyl-CoA synthase: POS17_3611.
  4-Coumaryl alcohol <=> p-Hydroxyphenyl lignin (R04007, EC 1.11.1.21). Catalysed by catalase-peroxidase: POS17_2680.
  Coniferyl alcohol <=> Guaiacyl lignin (R02596, EC 1.11.1.21). Catalysed by catalase-peroxidase: POS17_2680.
  Sinapyl alcohol <=> Syringyl lignin (R03919, EC 1.11.1.21). Catalysed by catalase-peroxidase: POS17_2680.
  Itaconate <=> Itaconyl-CoA. ATP + Itaconate + CoA <=> ADP + Orthophosphate + Itaconyl-CoA (R02404, EC 6.2.1.5). Catalysed by succinyl-CoA synthetase alpha subunit: POS17_1743; succinyl-CoA synthetase beta subunit: sucC.
  2-Aminomuconate <=> gamma-Oxalocrotonate. 2-Aminomuconate + H2O <=> gamma-Oxalocrotonate + Ammonia (R03887, EC 3.5.99.5). Catalysed by 2-aminomuconate deaminase: POS17_2259.
  Glycerone phosphate <=> Methylglyoxal. Glycerone phosphate <=> Methylglyoxal + Orthophosphate (R01016, EC 4.2.3.3). Catalysed by methylglyoxal synthase: mgsA (POS17_4691).
  2-Deoxy-5-keto-D-gluconic acid 6-phosphate <=> 2-Deoxy-5-keto-D-gluconic acid. 2-Deoxy-5-keto-D-gluconic acid + ATP <=> 2-Deoxy-5-keto-D-gluconic acid 6-phosphate + ADP (R05661, EC 2.7.1.92). Catalysed by 5-dehydro-2-deoxygluconokinase: POS17_2590.
  GTP <=> GMP. GTP + H2O <=> GMP + Diphosphate (R00426, EC 3.6.1.9). Catalysed by nucleoside triphosphate diphosphatase: mazG.
  GTP <=> Guanosine 3'-diphosphate 5'-triphosphate. ATP + GTP <=> AMP + Guanosine 3'-diphosphate 5'-triphosphate (R00429, EC 2.7.6.5). Catalysed by GTP pyrophosphokinase: POS17_4518; GTP diphosphokinase / guanosine-3',5'-bis(diphosphate) 3'-diphosphatase: POS17_6020; GTP pyrophosphokinase: POS17_3417.
  Guanosine 3'-diphosphate 5'-triphosphate <=> Guanosine 3',5'-bis(diphosphate). Guanosine 3'-diphosphate 5'-triphosphate + H2O <=> Guanosine 3',5'-bis(diphosphate) + Orthophosphate (R03409, EC 3.6.1.11, 3.6.1.40). Catalysed by exopolyphosphatase / guanosine-5'-triphosphate,3'-diphosphate pyrophosphatase: POS17_5933.
  Guanosine 3',5'-bis(diphosphate) <=> GDP. Guanosine 3',5'-bis(diphosphate) + H2O <=> GDP + Diphosphate (R00336, EC 3.1.7.2). Catalysed by GTP diphosphokinase / guanosine-3',5'-bis(diphosphate) 3'-diphosphatase: POS17_6020.
  GDP <=> GTP. GTP + Pyruvate <=> GDP + Phosphoenolpyruvate (R00430, EC 2.7.1.40). Catalysed by pyruvate kinase: POS17_1718, POS17_4773.
  GTP <=> 3',5'-Cyclic GMP. GTP <=> 3',5'-Cyclic GMP + Diphosphate (R00434, EC 4.6.1.1). Catalysed by adenylate cyclase, class 1: cyaA (POS17_5964).
  Guanine <=> GMP. GMP + Diphosphate <=> Guanine + 5-Phospho-alpha-D-ribose 1-diphosphate (R01229, EC 2.4.2.22, 2.4.2.8). Catalysed by hypoxanthine phosphoribosyltransferase: POS17_5101; xanthine phosphoribosyltransferase: POS17_5988.
  Xanthine <=> Xanthosine 5'-phosphate. Xanthosine 5'-phosphate + Diphosphate <=> Xanthine + 5-Phospho-alpha-D-ribose 1-diphosphate (R02142, EC 2.4.2.22, 2.4.2.8). Catalysed by hypoxanthine phosphoribosyltransferase: POS17_5101; xanthine phosphoribosyltransferase: POS17_5988.
  Xanthosine 5'-phosphate <=> Xanthosine. Xanthosine 5'-phosphate + H2O <=> Xanthosine + Orthophosphate (R02719, EC 3.1.3.5). Catalysed by 5'-nucleotidase: POS17_1001, POS17_4344; 5'/3'-nucleotidase: surE.
  Xanthosine <=> Xanthine. Xanthosine + Orthophosphate <=> Xanthine + alpha-D-Ribose 1-phosphate (R02297, EC 2.4.2.1). Catalysed by purine/pyrimidine-nucleoside phosphorylase: POS17_4289.
  dGTP <=> dGMP. dGTP + H2O <=> dGMP + Diphosphate (R01855, EC 3.6.1.-). Catalysed by XTP/dITP diphosphohydrolase: rdgB (POS17_5791).
  dGTP <=> Deoxyguanosine. dGTP + H2O <=> Deoxyguanosine + Triphosphate (R01856, EC 3.1.5.1). Catalysed by dGTPase: POS17_4311.
  Deoxyguanosine <=> dGMP. dGMP + H2O <=> Deoxyguanosine + Orthophosphate (R01968, EC 3.1.3.5). Catalysed by 5'-nucleotidase: POS17_1001, POS17_4344; 5'/3'-nucleotidase: surE.
  Dihydrofolate <=> Folate. Dihydrofolate + NAD+ <=> Folate + NADH + H+ (R02235, EC 1.5.1.3). Catalysed by dihydrofolate reductase: POS17_5827.
  Folate <=> Tetrahydrofolate. Tetrahydrofolate + 2 NAD+ <=> Folate + 2 NADH + 2 H+ (R00937, EC 1.5.1.3). Catalysed by dihydrofolate reductase: POS17_5827.
  Tetrahydrofolate <=> 10-Formyltetrahydrofolate. 10-Formyltetrahydrofolate + H2O <=> Formate + Tetrahydrofolate (R00944, EC 3.5.1.10). Catalysed by formyltetrahydrofolate deformylase: purU (POS17_4762), purU (POS17_5658).
  Folinic acid <=> 5,10-Methenyltetrahydrofolate. ATP + Folinic acid + H+ <=> ADP + Orthophosphate + 5,10-Methenyltetrahydrofolate (R02301, EC 6.3.3.2). Catalysed by 5-formyltetrahydrofolate cyclo-ligase: POS17_5915.
  Tetrahydrofolate <=> 10-Formyltetrahydrofolate. L-Methionyl-tRNA + 10-Formyltetrahydrofolate <=> Tetrahydrofolate + N-Formylmethionyl-tRNA (R03940, EC 2.1.2.9). Catalysed by methionyl-tRNA formyltransferase: fmt (POS17_0025).
  Tetrahydrofolate <=> 5,10-Methenyltetrahydrofolate. 5'-Phosphoribosylglycinamide + 5,10-Methenyltetrahydrofolate + H2O <=> 5'-Phosphoribosyl-N-formylglycinamide + Tetrahydrofolate (R04326, EC 2.1.2.2). Catalysed by phosphoribosylglycinamide formyltransferase 1: purN.
  Folate <=> Tetrahydrofolate. Tetrahydrofolate + 2 NADP+ <=> Folate + 2 NADPH + 2 H+ (R00940, EC 1.5.1.3). Catalysed by dihydrofolate reductase: POS17_5827.
  Dihydrofolate <=> Folate. Dihydrofolate + NADP+ <=> Folate + NADPH + H+ (R02236, EC 1.5.1.3). Catalysed by dihydrofolate reductase: POS17_5827.
  L-Methionine <=> Methanethiol. O-Acetyl-L-homoserine + Methanethiol <=> L-Methionine + Acetate (R00651, EC 2.5.1.49). Catalysed by O-acetylhomoserine (thiol)-lyase: POS17_0491.
  Thiosulfate <=> Sulfite. Thiosulfate + Cyanide ion <=> Sulfite + Thiocyanate (R01931, EC 2.8.1.1). Catalysed by thiosulfate/3-mercaptopyruvate sulfurtransferase: POS17_0546, POS17_5809; thiosulfate sulfurtransferase: glpE (POS17_5584).
  P1,P4-Bis(5'-adenosyl)tetraphosphate <=> ADP. P1,P4-Bis(5'-adenosyl)tetraphosphate + H2O <=> 2 ADP (R00125, EC 3.6.1.41). Catalysed by bis(5'-nucleosyl)-tetraphosphatase (symmetrical): apaH (POS17_5583).
  AMP <=> Adenine. AMP + H2O <=> Adenine + D-Ribose 5-phosphate (R00182, EC 3.2.2.4). Catalysed by AMP nucleosidase: POS17_5382; pyrimidine/purine-5'-nucleotide nucleosidase: POS17_2447.
  Adenosine <=> Adenine. Adenosine + Orthophosphate <=> Adenine + alpha-D-Ribose 1-phosphate (R01561, EC 2.4.2.1). Catalysed by purine-nucleoside/S-methyl-5'-thioadenosine phosphorylase / adenosine deaminase: PFL_5190, POS17_5269; purine/pyrimidine-nucleoside phosphorylase: POS17_4289.
  AMP <=> Adenine. AMP + Diphosphate <=> Adenine + 5-Phospho-alpha-D-ribose 1-diphosphate (R00190, EC 2.4.2.7). Catalysed by adenine phosphoribosyltransferase: POS17_1928.
  ATP <=> AMP. ATP + H2O <=> AMP + Diphosphate (R00087, EC 3.6.1.9). Catalysed by nucleoside triphosphate diphosphatase: mazG.
  ATP <=> 3',5'-Cyclic AMP. ATP <=> 3',5'-Cyclic AMP + Diphosphate (R00089, EC 4.6.1.1). Catalysed by adenylate cyclase, class 1: cyaA.
  3',5'-Cyclic AMP <=> AMP. 3',5'-Cyclic AMP + H2O <=> AMP (R00191, EC 3.1.4.53). Catalysed by 3',5'-cyclic-AMP phosphodiesterase: POS17_0536.
  dATP <=> dADP. dATP + Pyruvate <=> dADP + Phosphoenolpyruvate (R01138, EC 2.7.1.40). Catalysed by pyruvate kinase: POS17_1718, POS17_4773.
  dADP <=> dAMP. ATP + dAMP <=> ADP + dADP (R01547, EC 2.7.4.3). Catalysed by adenylate kinase: adk.
  dAMP <=> Deoxyadenosine. dAMP + H2O <=> Deoxyadenosine + Orthophosphate (R02088, EC 3.1.3.5). Catalysed by 5'-nucleotidase: POS17_1001, POS17_4344; 5'/3'-nucleotidase: surE.
  Dimethyl sulfone <=> Methanesulfonic acid. Dimethyl sulfone + 2 Reduced FMN + 2 Oxygen <=> Methanesulfonic acid + Formaldehyde + 2 FMN + 2 H2O (R10203, EC 1.14.14.35). Catalysed by dimethylsulfone monooxygenase: POS17_2807.
  Methanesulfonic acid <=> Sulfite. Methanesulfonic acid + Reduced FMN + Oxygen <=> FMN + Sulfite + H2O + Formaldehyde (R10206, EC 1.14.14.34, 1.14.14.5). Catalysed by FMN reductase: POS17_4242, ssuE (POS17_5880); alkanesulfonate monooxygenase: POS17_4243, ssuD (POS17_5878).
  L-Methionine <=> Methanethiol. L-Methionine + H2O <=> Methanethiol + Ammonia + 2-Oxobutanoate (R00654, EC 4.4.1.11). Catalysed by methionine-gamma-lyase: megL (POS17_3652).
  L-Methionine <=> L-Methionine S-oxide. L-Methionine + Thioredoxin disulfide + H2O <=> L-Methionine S-oxide + Thioredoxin (R02025, EC 1.8.4.14). Catalysed by L-methionine (R)-S-oxide reductase: POS17_4317.
  Cob(I)yrinate a,c diamide <=> Adenosyl cobyrinate a,c diamide. Cob(I)yrinate a,c diamide + ATP <=> Adenosyl cobyrinate a,c diamide + Triphosphate (R05220, EC 2.5.1.17). Catalysed by cob(I)alamin adenosyltransferase: POS17_4753; cob(I)alamin adenosyltransferase: cobO.
  1-(5'-Phosphoribosyl)-5-amino-4-imidazolecarboxamide <=> 5-Amino-4-imidazolecarboxyamide. 1-(5'-Phosphoribosyl)-5-amino-4-imidazolecarboxamide + Diphosphate <=> 5-Amino-4-imidazolecarboxyamide + 5-Phospho-alpha-D-ribose 1-diphosphate (R04378, EC 2.4.2.7). Catalysed by adenine phosphoribosyltransferase: POS17_1928.
  Hypoxanthine <=> Adenine. Adenine + H2O <=> Hypoxanthine + Ammonia (R01244, EC 3.5.4.2). Catalysed by adenine deaminase: POS17_0711.
  IMP <=> Hypoxanthine. IMP + Diphosphate <=> Hypoxanthine + 5-Phospho-alpha-D-ribose 1-diphosphate (R01132, EC 2.4.2.8). Catalysed by hypoxanthine phosphoribosyltransferase: POS17_5101.
  Dimethylallyl diphosphate <=> tRNA containing 6-isopentenyladenosine. Dimethylallyl diphosphate + tRNA adenine <=> Diphosphate + tRNA containing 6-isopentenyladenosine (R01122, EC 2.5.1.75). Catalysed by tRNA dimethylallyltransferase: miaA (POS17_0558).
  3-Methyl-2-oxobutanoic acid <=> L-Valine. L-Valine + Pyruvate <=> 3-Methyl-2-oxobutanoic acid + L-Alanine (R01215, EC 2.6.1.66). Catalysed by alanine-synthesizing transaminase: POS17_4323.
  3-Methyl-2-oxobutanoic acid <=> L-Valine. L-Valine + H2O + NAD+ <=> 3-Methyl-2-oxobutanoic acid + Ammonia + NADH + H+ (R01434, EC 1.4.1.9). Catalysed by leucine dehydrogenase: ldh (POS17_0979).
  3-Methyl-2-oxobutanoic acid <=> [Dihydrolipoyllysine-residue (2-methylpropanoyl)transferase] S-(2-methylpropanoyl)dihydrolipoyllysine. 3-Methyl-2-oxobutanoic acid + Enzyme N6-(lipoyl)lysine <=> [Dihydrolipoyllysine-residue (2-methylpropanoyl)transferase] S-(2-methylpropanoyl)dihydrolipoyllysine + CO2 (R01701, EC 1.2.4.4). Catalysed by 2-oxoisovalerate dehydrogenase E1 component subunit alpha: bkdA1; 2-oxoisovalerate dehydrogenase E1 component subunit beta: bkdA2.
  2-Oxobutanoate <=> 2-(alpha-Hydroxypropyl)thiamine diphosphate. 2-Oxobutanoate + Thiamin diphosphate <=> 2-(alpha-Hydroxypropyl)thiamine diphosphate + CO2 (R10996, EC 1.2.4.4). Catalysed by 2-oxoisovalerate dehydrogenase E1 component subunit alpha: bkdA1; 2-oxoisovalerate dehydrogenase E1 component subunit beta: bkdA2.
  2-(alpha-Hydroxypropyl)thiamine diphosphate <=> Enzyme N6-(S-propyldihydrolipoyl)lysine. 2-(alpha-Hydroxypropyl)thiamine diphosphate + Enzyme N6-(lipoyl)lysine <=> Enzyme N6-(S-propyldihydrolipoyl)lysine + Thiamin diphosphate (R10997, EC 1.2.4.4). Catalysed by 2-oxoisovalerate dehydrogenase E1 component subunit alpha: bkdA1; 2-oxoisovalerate dehydrogenase E1 component subunit beta: bkdA2.
  (S)-3-Methyl-2-oxopentanoic acid <=> L-Isoleucine. L-Isoleucine + NAD+ + H2O <=> (S)-3-Methyl-2-oxopentanoic acid + Ammonia + NADH + H+ (R02196, EC 1.4.1.9). Catalysed by leucine dehydrogenase: ldh.
  (S)-3-Methyl-2-oxopentanoic acid <=> [Dihydrolipoyllysine-residue (2-methylpropanoyl)transferase] S-(2-methylbutanoyl)dihydrolipoyllysine. (S)-3-Methyl-2-oxopentanoic acid + Enzyme N6-(lipoyl)lysine <=> [Dihydrolipoyllysine-residue (2-methylpropanoyl)transferase] S-(2-methylbutanoyl)dihydrolipoyllysine + CO2 (R04225, EC 1.2.4.4). Catalysed by 2-oxoisovalerate dehydrogenase E1 component subunit alpha: bkdA1; 2-oxoisovalerate dehydrogenase E1 component subunit beta: bkdA2.
  (S)-2-Methylbutanoyl-CoA <=> [Dihydrolipoyllysine-residue (2-methylpropanoyl)transferase] S-(2-methylbutanoyl)dihydrolipoyllysine. (S)-2-Methylbutanoyl-CoA + Enzyme N6-(dihydrolipoyl)lysine <=> CoA + [Dihydrolipoyllysine-residue (2-methylpropanoyl)transferase] S-(2-methylbutanoyl)dihydrolipoyllysine (R03174, EC 2.3.1.168). Catalysed by 2-oxoisovalerate dehydrogenase E2 component (dihydrolipoyl transacylase): bkdB.
  D-Fructose <=> D-Fructose 6-phosphate. ATP + D-Fructose <=> ADP + D-Fructose 6-phosphate (R00760, EC 2.7.1.4). Catalysed by fructokinase: POS17_3081.
  D-Fructose 1-phosphate <=> Glycerone phosphate. D-Fructose 1-phosphate <=> Glycerone phosphate + D-Glyceraldehyde (R02568, EC 4.1.2.13). Catalysed by fructose-bisphosphate aldolase, class II: POS17_5717.
  D-Fructose 1-phosphate <=> D-Fructose 1,6-bisphosphate. ATP + D-Fructose 1-phosphate <=> ADP + D-Fructose 1,6-bisphosphate (R13203, EC 2.7.1.56). Catalysed by 1-phosphofructokinase: POS17_0860.
  D-Fructose <=> D-Fructose 1-phosphate. Protein N(pi)-phospho-L-histidine + D-Fructose <=> Protein histidine + D-Fructose 1-phosphate (R03232, EC 2.7.1.202). Catalysed by fructose PTS system EIIBC or EIIC component: fruA (POS17_0861).
  beta-D-Glucose <=> beta-D-Glucose 6-phosphate. ATP + beta-D-Glucose <=> ADP + beta-D-Glucose 6-phosphate (R01600, EC 2.7.1.2). Catalysed by glucokinase: glk.
  CTP <=> CMP. CTP + H2O <=> CMP + Diphosphate (R00515, EC 3.6.1.9, 3.6.1.-). Catalysed by nucleoside triphosphate diphosphatase: mazG; nucleoside triphosphate pyrophosphatase: POS17_0905.
  CMP <=> Cytosine. CMP + H2O <=> Cytosine + D-Ribose 5-phosphate (R00510, EC 3.2.2.10). Catalysed by pyrimidine/purine-5'-nucleotide nucleosidase: POS17_2447.
  CMP <=> Cytidine. CMP + H2O <=> Cytidine + Orthophosphate (R00511, EC 3.1.3.5). Catalysed by 5'-nucleotidase: POS17_1001, POS17_4344; 5'/3'-nucleotidase: surE.
  Uracil <=> Cytosine. Cytosine + H2O <=> Uracil + Ammonia (R00974, EC 3.5.4.1). Catalysed by cytosine/creatinine deaminase: POS17_4129.
  Cytidine <=> Cytosine. Cytidine + Orthophosphate <=> Cytosine + alpha-D-Ribose 1-phosphate (R02296, EC 2.4.2.2). Catalysed by purine/pyrimidine-nucleoside phosphorylase: POS17_4289.
  CDP <=> CMP. ATP + CMP <=> ADP + CDP (R00512, EC 2.7.4.25). Catalysed by CMP/dCMP kinase: cmk (POS17_4385).
  dCTP <=> dUTP. dCTP + H2O <=> dUTP + Ammonia (R02325, EC 3.5.4.13). Catalysed by dCTP deaminase: dcd (POS17_1281).
  dUDP <=> dUMP. ATP + dUMP <=> ADP + dUDP (R02098, EC 2.7.4.9). Catalysed by dTMP kinase: tmk.
  L-Serine <=> D-Serine (R00589, EC 5.1.1.10). Catalysed by amino-acid racemase: POS17_3230.
  D-Serine <=> Pyruvate. D-Serine <=> Pyruvate + Ammonia (R00221, EC 4.3.1.18). Catalysed by D-serine dehydratase: POS17_3747.
  L-Serine <=> Dehydroalanine. L-Serine <=> Dehydroalanine + H2O (R00590, EC 4.3.1.17). Catalysed by L-serine dehydratase: POS17_0986, tdcG, POS17_5697.
  L-Serine <=> 5,10-Methylenetetrahydromethanopterin. L-Serine + 5,6,7,8-Tetrahydromethanopterin <=> 5,10-Methylenetetrahydromethanopterin + Glycine + H2O (R09099, EC 2.1.2.1). Catalysed by glycine hydroxymethyltransferase: glyA_1, glyA, glyA1.
  D-Glycerate <=> 2-Hydroxy-3-oxopropanoate. D-Glycerate + NAD+ <=> 2-Hydroxy-3-oxopropanoate + NADH + H+ (R01745, EC 1.1.1.60). Catalysed by 2-hydroxy-3-oxopropionate reductase: POS17_1720.
  D-Glycerate <=> 2-Hydroxy-3-oxopropanoate. D-Glycerate + NADP+ <=> 2-Hydroxy-3-oxopropanoate + NADPH + H+ (R01747, EC 1.1.1.60). Catalysed by 2-hydroxy-3-oxopropionate reductase: POS17_1720.
  Chitin <=> N-Acetyl-D-glucosamine. Chitin + H2O <=> N-Acetyl-D-glucosamine + Chitin (R01206, EC 3.2.1.14). Catalysed by chitinase: chiC_1 (POS17_2048), POS17_5364, PSPA7_4057 (POS17_5365).
  N-Acetyl-D-glucosamine <=> N-Acetyl-alpha-D-glucosamine 1-phosphate. N-Acetyl-D-glucosamine + ATP <=> N-Acetyl-alpha-D-glucosamine 1-phosphate + ADP (R08968, EC 2.7.1.162, 2.7.1.-). Catalysed by N-acetylmuramate 1-kinase: POS17_5577.
  Chitin <=> Chitobiose. Chitin + H2O <=> Chitobiose + Chitin (R02334, EC 3.2.1.14). Catalysed by chitinase: chiC_1, POS17_5364, PSPA7_4057.
  Chitobiose <=> N-Acetyl-D-glucosamine. Chitobiose + H2O <=> 2 N-Acetyl-D-glucosamine (R00022, EC 3.2.1.52). Catalysed by beta-N-acetylhexosaminidase: POS17_1974.
  Uroporphyrinogen I <=> Coproporphyrinogen I. Uroporphyrinogen I <=> Coproporphyrinogen I + 4 CO2 (R04972, EC 4.1.1.37). Catalysed by uroporphyrinogen decarboxylase: hemE.
  Protoporphyrin <=> Magnesium protoporphyrin. ATP + Protoporphyrin + Magnesium cation + H2O <=> ADP + Orthophosphate + Magnesium protoporphyrin + 2 H+ (R03877, EC 6.6.1.1). Catalysed by magnesium chelatase subunit I: POS17_3807.
  Heme <=> Heme O. Heme + H2O + trans,trans-Farnesyl diphosphate <=> Heme O + Diphosphate (R07411, EC 2.5.1.141). Catalysed by heme o synthase: POS17_0073, POS17_5015.
  Heme O <=> Heme A. Heme O + H2O + 2 Acceptor <=> Heme A + 2 Reduced acceptor (R07412, EC 1.17.99.9). Catalysed by heme a synthase: POS17_0072.
  Hydroxyproline <=> L-1-Pyrroline-3-hydroxy-5-carboxylate. Hydroxyproline + NAD+ <=> L-1-Pyrroline-3-hydroxy-5-carboxylate + NADH + H+ (R03291, EC 1.5.1.2). Catalysed by pyrroline-5-carboxylate reductase: POS17_5785.
  Hydroxyproline <=> L-1-Pyrroline-3-hydroxy-5-carboxylate. Hydroxyproline + NADP+ <=> L-1-Pyrroline-3-hydroxy-5-carboxylate + NADPH + H+ (R03293, EC 1.5.1.2). Catalysed by pyrroline-5-carboxylate reductase: POS17_5785.
  alpha-D-Ribose 1-phosphate <=> D-Ribose 5-phosphate (R01057, EC 5.4.2.2). Catalysed by phosphoglucomutase: POS17_2845; phosphomannomutase / phosphoglucomutase: POS17_6011.
  UMP <=> UTP. UTP + H2O <=> UMP + Diphosphate (R00662, EC 3.6.1.9, 3.6.1.-). Catalysed by nucleoside triphosphate diphosphatase: mazG; nucleoside triphosphate pyrophosphatase: POS17_0905; UTP pyrophosphatase: POS17_5714.
  UMP <=> Uridine. UMP + H2O <=> Uridine + Orthophosphate (R00963, EC 3.1.3.5). Catalysed by 5'-nucleotidase: POS17_1001, POS17_4344; 5'/3'-nucleotidase: surE.
  UMP <=> Uracil. UMP + Diphosphate <=> Uracil + 5-Phospho-alpha-D-ribose 1-diphosphate (R00966, EC 2.4.2.9). Catalysed by uracil phosphoribosyltransferase: upp (POS17_5102); pyrimidine operon attenuation protein / uracil phosphoribosyltransferase: POS17_5778.
  UMP <=> Uracil. UMP + H2O <=> Uracil + D-Ribose 5-phosphate (R12955, EC 3.2.2.10). Catalysed by pyrimidine/purine-5'-nucleotide nucleosidase: POS17_2447.
  Riboflavin <=> FMN. FMN + H2O <=> Riboflavin + Orthophosphate (R00548, EC 3.1.3.102, 3.1.3.2). Catalysed by acid phosphatase (class A): POS17_1004; FMN hydrolase / 5-amino-6-(5-phospho-D-ribitylamino)uracil phosphatase: POS17_5973.
  Thiamin diphosphate <=> Thiamin monophosphate. Thiamin diphosphate + H2O <=> Thiamin monophosphate + Orthophosphate (R00615, EC 3.6.1.-). Catalysed by ribosome biogenesis GTPase / thiamine phosphate phosphatase: POS17_0550.
  Thiamin diphosphate <=> Thiamin triphosphate. Thiamin diphosphate + ADP <=> Thiamin triphosphate + AMP (R11319, EC 2.7.4.3). Catalysed by adenylate kinase: adk.
  Inositol 1-phosphate <=> myo-Inositol. Inositol 1-phosphate + H2O <=> myo-Inositol + Orthophosphate (R01185, EC 3.1.3.25). Catalysed by myo-inositol-1(or 4)-monophosphatase: POS17_4948.
  myo-Inositol <=> 2,4,6/3,5-Pentahydroxycyclohexanone. myo-Inositol + NAD+ <=> 2,4,6/3,5-Pentahydroxycyclohexanone + NADH + H+ (R01183, EC 1.1.1.18). Catalysed by myo-inositol 2-dehydrogenase / D-chiro-inositol 1-dehydrogenase: iolG (POS17_2596).
  2,4,6/3,5-Pentahydroxycyclohexanone <=> 3D-3,5/4-Trihydroxycyclohexane-1,2-dione. 2,4,6/3,5-Pentahydroxycyclohexanone <=> 3D-3,5/4-Trihydroxycyclohexane-1,2-dione + H2O (R02782, EC 4.2.1.44). Catalysed by inosose dehydratase: POS17_2591.
  3D-3,5/4-Trihydroxycyclohexane-1,2-dione <=> 5-Deoxy-D-glucuronate. 3D-3,5/4-Trihydroxycyclohexane-1,2-dione + H2O <=> 5-Deoxy-D-glucuronate (R08603, EC 3.7.1.22). Catalysed by 3D-(3,5/4)-trihydroxycyclohexane-1,2-dione acylhydrolase (decyclizing): POS17_2595.
  5-Deoxy-D-glucuronate <=> 2-Deoxy-5-keto-D-gluconic acid (R08503, EC 5.3.1.30). Catalysed by 5-deoxy-glucuronate isomerase: POS17_2592.
  Menaquinone <=> Menaquinol. Menaquinone + H+ + NADH <=> Menaquinol + NAD+ (R02964, EC 1.6.5.2). Catalysed by NAD(P)H dehydrogenase (quinone): POS17_0754, POS17_2712, POS17_3508; NAD(P)H dehydrogenase (quinone): wrbA (POS17_4529).
  4-Hydroxybenzaldehyde <=> 4-Cresol. 4-Cresol + 4 Oxidized azurin + H2O <=> 4-Hydroxybenzaldehyde + 4 Reduced azurin + 4 H+ (R02675, EC 1.17.9.1). Catalysed by 4-cresol dehydrogenase (hydroxylating) flavoprotein subunit: Neut_0635 (POS17_3788), pchF (POS17_5141).
  4-Hydroxybenzoate <=> 3,4-Dihydroxybenzoate. 4-Hydroxybenzoate + Oxygen + NADPH + H+ <=> 3,4-Dihydroxybenzoate + NADP+ + H2O (R01298, EC 1.14.13.2). Catalysed by p-hydroxybenzoate 3-monooxygenase: pobA (POS17_5134).
  2-Polyprenyl-6-methoxyphenol <=> 2-Polyprenyl-6-methoxy-1,4-benzoquinone. 2-Polyprenyl-6-methoxyphenol + Oxygen <=> 2-Polyprenyl-6-methoxy-1,4-benzoquinone + H2O (R08773, EC 1.14.13.-). Catalysed by 2-octaprenyl-6-methoxyphenol hydroxylase: POS17_5910.
  2-Polyprenyl-6-methoxy-1,4-benzoquinone <=> 2-Polyprenyl-3-methyl-6-methoxy-1,4-benzoquinone. 2-Polyprenyl-6-methoxy-1,4-benzoquinone + S-Adenosyl-L-methionine <=> 2-Polyprenyl-3-methyl-6-methoxy-1,4-benzoquinone + S-Adenosyl-L-homocysteine (R08774). Catalysed by demethylmenaquinone methyltransferase / 2-methoxy-6-polyprenyl-1,4-benzoquinol methylase: ubiE.
  2-Polyprenyl-3-methyl-6-methoxy-1,4-benzoquinone <=> 2-Polyprenyl-3-methyl-5-hydroxy-6-methoxy-1,4-benzoquinone. 2-Polyprenyl-3-methyl-6-methoxy-1,4-benzoquinone + Reduced acceptor + Oxygen <=> 2-Polyprenyl-3-methyl-5-hydroxy-6-methoxy-1,4-benzoquinone + Acceptor + H2O (R08775, EC 1.14.13.-). Catalysed by 3-demethoxyubiquinol 3-hydroxylase: POS17_5557.
  Links Ubiquinol and Ubiquinone. 2 Ubiquinol + Oxygen + 4 H+ <=> 2 Ubiquinone + 2 H2O + 4 H+ (R11325, EC 7.1.1.7). Catalysed by cytochrome bd ubiquinol oxidase subunit I: cydA_1 (POS17_3889), cydA_2 (POS17_5326); cytochrome bd ubiquinol oxidase subunit II: cydB_1 (POS17_3890), cydB2 (POS17_5325).
  Links Ubiquinol and Ubiquinone. 2 Ubiquinol + Oxygen + 8 H+ <=> 2 Ubiquinone + 2 H2O + 8 H+ (R11335, EC 7.1.1.3). Catalysed by cytochrome o ubiquinol oxidase subunit II: cyoA (POS17_5019); cytochrome o ubiquinol oxidase subunit I: cyoB_2 (POS17_5018).
  Carboxynorspermidine <=> Norspermidine. Carboxynorspermidine <=> Norspermidine + CO2 (R09082, EC 4.1.1.96). Catalysed by carboxynorspermidine decarboxylase: POS17_3666.
  meso-2,6-Diaminoheptanedioate <=> UDP-N-acetylmuramoyl-L-alanyl-gamma-D-glutamyl-meso-2,6-diaminopimelate. ATP + UDP-N-acetylmuramoyl-L-alanyl-D-glutamate + meso-2,6-Diaminoheptanedioate <=> ADP + Orthophosphate + UDP-N-acetylmuramoyl-L-alanyl-gamma-D-glutamyl-meso-2,6-diaminopimelate (R02788, EC 6.3.2.13). Catalysed by UDP-N-acetylmuramoyl-L-alanyl-D-glutamate--2,6-diaminopimelate ligase: murE (POS17_5046).
  UDP-N-acetylmuramoyl-L-alanyl-gamma-D-glutamyl-meso-2,6-diaminopimelate <=> UDP-N-acetylmuramoyl-L-alanyl-D-glutamyl-6-carboxy-L-lysyl-D-alanyl-D-alanine. ATP + UDP-N-acetylmuramoyl-L-alanyl-gamma-D-glutamyl-meso-2,6-diaminopimelate + D-Alanyl-D-alanine <=> ADP + Orthophosphate + UDP-N-acetylmuramoyl-L-alanyl-D-glutamyl-6-carboxy-L-lysyl-D-alanyl-D-alanine (R04617, EC 6.3.2.10). Catalysed by UDP-N-acetylmuramoyl-tripeptide--D-alanyl-D-alanine ligase: murF (POS17_5045).
  UDP-N-acetylmuramoyl-L-alanyl-D-glutamyl-6-carboxy-L-lysyl-D-alanyl-D-alanine <=> Undecaprenyl-diphospho-N-acetylmuramoyl-L-alanyl-D-glutamyl-meso-2,6-diaminopimeloyl-D-alanyl-D-alanine. UDP-N-acetylmuramoyl-L-alanyl-D-glutamyl-6-carboxy-L-lysyl-D-alanyl-D-alanine + di-trans,poly-cis-Undecaprenyl phosphate <=> UMP + Undecaprenyl-diphospho-N-acetylmuramoyl-L-alanyl-D-glutamyl-meso-2,6-diaminopimeloyl-D-alanyl-D-alanine (R05630, EC 2.7.8.13). Catalysed by phospho-N-acetylmuramoyl-pentapeptide-transferase: mraY (POS17_5044).
  Undecaprenyl-diphospho-N-acetylmuramoyl-L-alanyl-D-glutamyl-meso-2,6-diaminopimeloyl-D-alanyl-D-alanine <=> Undecaprenyl-diphospho-N-acetylmuramoyl-(N-acetylglucosamine)-L-alanyl-D-glutamyl-meso-2,6-diaminopimeloyl-D-alanyl-D-alanine. Undecaprenyl-diphospho-N-acetylmuramoyl-L-alanyl-D-glutamyl-meso-2,6-diaminopimeloyl-D-alanyl-D-alanine + UDP-N-acetyl-alpha-D-glucosamine <=> Undecaprenyl-diphospho-N-acetylmuramoyl-(N-acetylglucosamine)-L-alanyl-D-glutamyl-meso-2,6-diaminopimeloyl-D-alanyl-D-alanine + UDP (R05032, EC 2.4.1.227). Catalysed by UDP-N-acetylglucosamine--N-acetylmuramyl-(pentapeptide) pyrophosphoryl-undecaprenol N-acetylglucosamine transferase: murG (POS17_5041).
  UDP-glucose <=> D-Glucose 1-phosphate. UDP-glucose + H2O <=> UMP + D-Glucose 1-phosphate (R00287, EC 3.6.1.9). Catalysed by nucleoside triphosphate diphosphatase: mazG.
  Sucrose <=> D-Glucose + D-Fructose. Sucrose + H2O <=> D-Fructose + D-Glucose (R00801, EC 3.2.1.26). Catalysed by beta-fructofuranosidase: scrB (POS17_2832).
  alpha,alpha'-Trehalose 6-phosphate <=> D-Glucose. H2O + alpha,alpha'-Trehalose 6-phosphate <=> D-Glucose + D-Glucose 6-phosphate (R00837, EC 3.2.1.93). Catalysed by trehalose-6-phosphate hydrolase: treC (POS17_4912).
  Cellobiose <=> D-Glucose. Cellobiose + H2O <=> 2 D-Glucose (R00306, EC 3.2.1.21). Catalysed by beta-glucosidase: bglX.
  Cellodextrin <=> Cellobiose. Cellodextrin + (n-2) H2O <=> (n-2) D-Glucose + Cellobiose (R02887, EC 3.2.1.21). Catalysed by beta-glucosidase: bglX.
  beta-D-Glucoside <=> D-Glucose. beta-D-Glucoside + H2O <=> D-Glucose + ROH (R03527, EC 3.2.1.21). Catalysed by beta-glucosidase: bglX.
  D-Glucuronolactone <=> D-Glucarate. D-Glucuronolactone + NAD+ + 2 H2O <=> D-Glucarate + NADH + H+ (R02957, EC 1.2.1.3). Catalysed by aldehyde dehydrogenase (NAD+): xylC, POS17_3802.
  O-Succinyl-L-homoserine <=> 2-Oxobutanoate. O-Succinyl-L-homoserine + H2O <=> 2-Oxobutanoate + Succinate + Ammonia (R00999, EC 2.5.1.48). Catalysed by cystathionine gamma-synthase: mdeA.
  O-Succinyl-L-homoserine <=> L-Homocysteine. O-Succinyl-L-homoserine + Hydrogen sulfide <=> L-Homocysteine + Succinate (R01288, EC 2.5.1.48, 2.5.1.-). Catalysed by cystathionine gamma-synthase: mdeA; O-succinylhomoserine sulfhydrylase: POS17_2041.
  Toluate <=> cis-1,2-Dihydroxy-4-methylcyclohexa-3,5-diene-1-carboxylate. Toluate + Oxygen + NADPH + H+ <=> cis-1,2-Dihydroxy-4-methylcyclohexa-3,5-diene-1-carboxylate + NADP+ (R05291, EC 1.14.12.-). Catalysed by benzoate/toluate 1,2-dioxygenase subunit alpha: POS17_3979; benzoate/toluate 1,2-dioxygenase subunit beta: xylYI; benzoate/toluate 1,2-dioxygenase reductase component: POS17_3977.
  cis-1,2-Dihydroxy-4-methylcyclohexa-3,5-diene-1-carboxylate <=> 4-Methylcatechol. cis-1,2-Dihydroxy-4-methylcyclohexa-3,5-diene-1-carboxylate + NADP+ <=> 4-Methylcatechol + CO2 + NADPH + H+ (R05293, EC 1.3.1.67). Catalysed by dihydroxycyclohexadiene carboxylate dehydrogenase: benD.
  Indole-3-acetaldehyde <=> Indole-3-acetate. Indole-3-acetaldehyde + NAD+ + H2O <=> Indole-3-acetate + NADH + H+ (R02678, EC 1.2.1.3). Catalysed by aldehyde dehydrogenase (NAD+): xylC, POS17_3802.
  (Indol-3-yl)acetamide <=> Indole-3-acetate. (Indol-3-yl)acetamide + H2O <=> Indole-3-acetate + Ammonia (R03096, EC 3.5.1.4). Catalysed by amidase: POS17_1368, POS17_3276, POS17_3834, POS17_5150.
  3-Indoleacetonitrile <=> Indole-3-acetate. 3-Indoleacetonitrile + 2 H2O <=> Indole-3-acetate + Ammonia (R03093, EC 3.5.5.1). Catalysed by nitrilase: POS17_3171.
  4-Hydroxybenzoyl-CoA <=> 4-Hydroxybenzoate. 4-Hydroxybenzoyl-CoA + H2O <=> 4-Hydroxybenzoate + CoA (R01301, EC 3.1.2.23). Catalysed by 4-hydroxybenzoyl-CoA thioesterase: ybgC (POS17_4737).
  Phenylacetyl-CoA <=> Phenylacetic acid. Phenylacetyl-CoA + H2O <=> Phenylacetic acid + CoA (R09840, EC 3.1.2.-). Catalysed by acyl-CoA thioesterase: paaD (POS17_3135).
  3,4-Dihydroxyphenylacetaldehyde <=> 3,4-Dihydroxyphenylacetate. 3,4-Dihydroxyphenylacetaldehyde + NAD+ + H2O <=> 3,4-Dihydroxyphenylacetate + NADH + H+ (R03300, EC 1.2.1.39). Catalysed by phenylacetaldehyde dehydrogenase: styD, peaE.
  L-Formylkynurenine <=> Formylanthranilate. L-Formylkynurenine + H2O <=> Formylanthranilate + L-Alanine (R03936, EC 3.7.1.3). Catalysed by kynureninase: POS17_0751, POS17_2251.
  Formylanthranilate <=> Anthranilate. Formylanthranilate + H2O <=> Formate + Anthranilate (R00988, EC 3.5.1.9). Catalysed by arylformamidase: kynB.
  Anthranilate <=> L-Kynurenine. L-Kynurenine + H2O <=> Anthranilate + L-Alanine (R00987, EC 3.7.1.3). Catalysed by kynureninase: POS17_0751, POS17_2251.
  3-Hydroxyanthranilate <=> Cinnavalininate. 2 3-Hydroxyanthranilate + 4 Oxygen <=> Cinnavalininate + 2 Superoxide + 2 Hydrogen peroxide + 2 H+ (R02670, EC 1.11.1.21, 1.11.1.6). Catalysed by catalase: katE (POS17_0078), katB (POS17_5321), katA (POS17_5503); catalase-peroxidase: POS17_2680.

The pathway described above: Metabolic pathways - Pseudomonas sp. Os17
KEGG pathway psos01100
